A KEGG organism pathway
Organism: Trypanosoma brucei gambiense (Eukaryotes > Protists > Euglenozoa > Kinetoplasts)
The steps and any description are KEGG's general ones. This genome's genes are matched to them by orthology.

## Reactions
- 3-Hydroxy-L-kynurenine => 3-Hydroxyanthranilate. 3-Hydroxy-L-kynurenine + H2O <=> 3-Hydroxyanthranilate + L-Alanine (R02668, EC 3.7.1.3). Catalysed by kynureninase: TbgDal_IX710.
- Indole-3-acetaldehyde => Indole-3-acetate. Indole-3-acetaldehyde + NAD+ + H2O <=> Indole-3-acetate + NADH + H+ (R02678, EC 1.2.1.3). Catalysed by aldehyde dehydrogenase (NAD+): TbgDal_VI2840.
- L-Formylkynurenine => Formylanthranilate. L-Formylkynurenine + H2O <=> Formylanthranilate + L-Alanine (R03936, EC 3.7.1.3). Catalysed by kynureninase: TbgDal_IX710.
- L-Kynurenine => Anthranilate. L-Kynurenine + H2O <=> Anthranilate + L-Alanine (R00987, EC 3.7.1.3). Catalysed by kynureninase: TbgDal_IX710.
- L-Kynurenine => 4-(2-Aminophenyl)-2,4-dioxobutanoate. L-Kynurenine + 2-Oxoglutarate <=> 4-(2-Aminophenyl)-2,4-dioxobutanoate + L-Glutamate (R01956, EC 2.6.1.7). Catalysed by kynurenine---oxoglutarate transaminase / cysteine-S-conjugate beta-lyase / glutamine---phenylpyruvate transaminase: TbgDal_X14420.
- 3-Hydroxy-L-kynurenine => 4-(2-Amino-3-hydroxyphenyl)-2,4-dioxobutanoate. 3-Hydroxy-L-kynurenine + 2-Oxoglutarate <=> 4-(2-Amino-3-hydroxyphenyl)-2,4-dioxobutanoate + L-Glutamate (R04171, EC 2.6.1.7). Catalysed by kynurenine---oxoglutarate transaminase / cysteine-S-conjugate beta-lyase / glutamine---phenylpyruvate transaminase: TbgDal_X14420.
- 2-Oxoadipate => Glutaryl-CoA. 2-Oxoadipate + CoA + NAD+ <=> Glutaryl-CoA + CO2 + NADH + H+ (R01933, EC 1.2.1.-). Catalysed by dihydrolipoyl dehydrogenase: TbgDal_III4790, TbgDal_IV5230, TbgDal_VIII7640, TbgDal_XI18870; 2-oxoglutarate dehydrogenase E2 component (dihydrolipoamide succinyltransferase): TbgDal_XI13100.
- 5-Hydroxyindoleacetaldehyde => 5-Hydroxyindoleacetate. 5-Hydroxyindoleacetaldehyde + NAD+ + H2O <=> 5-Hydroxyindoleacetate + H+ + NADH (R04903, EC 1.2.1.3). Catalysed by aldehyde dehydrogenase (NAD+): TbgDal_VI2840.

The pathway described above: Tryptophan metabolism - Trypanosoma brucei gambiense
KEGG pathway tbg00380
Class: Metabolism > Amino acid metabolism
